Reactions with no subsystem in Streptococcus agalactiae STIR CD 27
Subsystem of AGORA2 Streptococcus agalactiae STIR CD 27, a genome-scale metabolic model of Streptococcus agalactiae STIR CD 27, version 2.01. It holds 14 reactions and 19 genes.

reaction | equation | compartment | EC | gene rule | PMID
ATP synthase (four protons for one ATP) | ADP [cytosol] + 4 proton [extracellular space] + hydrogenphosphate [cytosol] => ATP [cytosol] + Water [cytosol] + 3 proton [cytosol] | several | 3.6.3.14 | unknown gene and SAG0131_RS116145 and (WP_000068054.1 or SAG0131_RS116160) and SAG0131_RS116140 and unknown gene and SAG0131_RS116155 and unknown genes and SAG0131_RS116150 | -
cytochrome oxidase bd (ubiquinol-8: 2 protons) | 2 proton [cytosol] + 0.5 O2 [cytosol] + Ubiquinol-8 [cytosol] => Water [cytosol] + 2 proton [extracellular space] + Ubiquinone-8 [cytosol] | several | 1.10.3.14 | 1154855.3.1871.peg or 1154855.3.1872.peg | -
flavin reductase (NAD) | proton + Nicotinamide adenine dinucleotide - reduced + Riboflavin => Nicotinamide adenine dinucleotide + Reduced riboflavin | cytosol | 1.5.1.36, 1.5.1.41 | SAG0131_RS120435 | -
ferredoxin oxidoreductase | Reduced ferredoxin + Nicotinamide adenine dinucleotide phosphate <=> Oxidized ferredoxin + proton + Nicotinamide adenine dinucleotide phosphate - reduced | cytosol | 1.18.1.2 | WP_001044158.1 | -
hydrogenase (ubiquinone-8: 2 protons) | Hydrogen [cytosol] + 2 proton [cytosol] + Ubiquinone-8 [cytosol] => 2 proton [extracellular space] + Ubiquinol-8 [cytosol] | several | 1.12.99.6 | unknown genes and (SAG0131_RS111590 or WP_000151500.1) and unknown genes | -
NADH dehydrogenase (ubiquinone-8 ) | proton + Nicotinamide adenine dinucleotide - reduced + Ubiquinone-8 => Nicotinamide adenine dinucleotide + Ubiquinol-8 | cytosol | 1.6.5.3 | QOR44_RS02615 or SAG0131_RS111595 or SAG0131_RS118650 or WP_000659009.1 | -
NADH dehydrogenase (ubiquinone-8 & 3.5 protons) | 4.5 proton [cytosol] + Nicotinamide adenine dinucleotide - reduced [cytosol] + Ubiquinone-8 [cytosol] => 3.5 proton [extracellular space] + Nicotinamide adenine dinucleotide [cytosol] + Ubiquinol-8 [cytosol] | several | 1.6.5.3 | WP_000137253.1 or nox | -
NADH dehydrogenase (demethylmenaquinone-8 & 2.8 protons) | 2-Demethylmenaquinone 8 [cytosol] + 3.8 proton [cytosol] + Nicotinamide adenine dinucleotide - reduced [cytosol] => 2-Demethylmenaquinol 8 [cytosol] + 2.8 proton [extracellular space] + Nicotinamide adenine dinucleotide [cytosol] | several | 1.6.5.3 | WP_000137253.1 or nox | -
NADH dehydrogenase (demethylmenaquinone-8 & 0 protons) | 2-Demethylmenaquinone 8 + proton + Nicotinamide adenine dinucleotide - reduced => 2-Demethylmenaquinol 8 + Nicotinamide adenine dinucleotide | cytosol | 1.6.5.3 | WP_000659009.1 or SAG0131_RS118650 or SAG0131_RS111595 or QOR44_RS02615 | -
sn-glycerol 3-phosphate:quinone oxidoreductase | Glycerol 3-phosphate + Chinone <=> Dihydroxyacetone phosphate + Hydroquinone | cytosol | - | WP_000166104.1 | -
cytochrome oxidase bd (menaquinol-8: 2 protons) | 2 proton [cytosol] + Menaquinol 8 [cytosol] + 0.5 O2 [cytosol] => Water [cytosol] + 2 proton [extracellular space] + Menaquinone 8 [cytosol] | several | 1.10.3.12 | 1154855.3.1871.peg or 1154855.3.1872.peg | -
NADH dehydrogenase (menaquinone-8 & 0 protons) | proton + Menaquinone 8 + Nicotinamide adenine dinucleotide - reduced => Menaquinol 8 + Nicotinamide adenine dinucleotide | cytosol | 1.6.5.3 | SAG0131_RS118650 or WP_000659009.1 or SAG0131_RS111595 or QOR44_RS02615 | -
NADH dehydrogenase (menaquinone-8 & 2 protons) | 3 proton [cytosol] + Menaquinone 8 [cytosol] + Nicotinamide adenine dinucleotide - reduced [cytosol] => 2 proton [extracellular space] + Menaquinol 8 [cytosol] + Nicotinamide adenine dinucleotide [cytosol] | several | 1.6.5.3 | nox or WP_000137253.1 | -
bio1 | 0.0079397 10-Formyltetrahydrofolate + 0.0079397 2-Demethylmenaquinone 8 + 0.0079397 5-Methyltetrahydrofolate + 0.0079397 acyl carrier protein + 0.0018061 Peptidoglycan polymer (n subunits) + 0.0079397 Adenosylcobalamin + 0.0018061 Anteisoheptadecanoyllipoteichoic acid (n=24), linked, unsubstituted + 0.0018061 Anteisoheptadecanoyllipoteichoic acid (n=24), linked, N-acetyl-D-glucosamine + 0.0018061 Anteisoheptadecanoyllipoteichoic acid (n=24), linked, D-alanine substituted + 0.0018061 Anteisoheptadecanoyllipoteichoic acid (n=24), linked, glucose substituted + 0.26756 L-alanine + 0.0079397 S-Adenosyl-L-methionine + 0.1934 L-arginine + 0.14833 L-asparagine + 0.14833 L-aspartate + 41.2914 ATP + 0.0079397 calcium(2+) + 0.0079397 Chloride + 0.0085871 cardiolipin (tetraoctadecanoyl, n-C18:0) + 0.0085871 cardiolipin (14-methyl-hexadecanoyl, anteiso-C17) + 0.0085871 cardiolipin (15-methyl-hexadecanoyl, iso-C17) + 0.0079397 Coenzyme A + 0.0079397 Co2+ + 0.026124 CTP + 0.0079397 Cu2+ + 0.056954 L-cysteine + 0.01739 dATP + 0.0094877 dCTP + 0.0094877 dGTP + DNA replication + 0.01739 dTTP + 0.0079397 Flavin adenine dinucleotide oxidized + 0.0079397 Fe2+ + 0.0079397 Fe3+ + 0.261 L-glutamine + 0.261 L-glutamate + 0.40933 Glycine + 0.0018061 glycerol teichoic acid (n=45), linked, unsubstituted + 0.0018061 glycerol teichoic acid (n=45), linked, D-ala substituted + 0.0018061 glycerol teichoic acid (n=45), linked, glucose substituted + 0.0079397 Reduced glutathione + 0.042403 GTP + 41.257 proton + 0.081948 L-histidine + 0.0018061 Isoheptadecanoyllipoteichoic acid (n=24), linked, unsubstituted + 0.0018061 Isoheptadecanoyllipoteichoic acid (n=24), linked, N-acetyl-D-glucosamine + 0.0018061 Isoheptadecanoyllipoteichoic acid (n=24), linked, D-alanine substituted + 0.0018061 Isoheptadecanoyllipoteichoic acid (n=24), linked, glucose substituted + 0.27043 L-isoleucine + 0.0079397 potassium + 0.34746 L-leucine + 0.3237 L-lysine + 0.1135 L-methionine + 0.0079397 magnesium + 0.0079397 Mn2+ + 0.0079397 Menaquinone 8 + 0.0079397 Nicotinamide adenine dinucleotide + 0.0079397 Nicotinamide adenine dinucleotide phosphate + 0.0085871 phosphatidylethanolamine (dioctadecanoyl, n-C18:0) + 0.0085871 Phosphatidylethanolamine (14-methyl-hexadecanoyl, anteiso-C17) + 0.0085871 Phosphatidylethanolamine (15-methyl-hexadecanoyl, iso-C17) + 0.0085871 Phosphatidylglycerol (dioctadecanoyl, n-C18:0) + 0.0085871 Phosphatidylglycerol (14-methyl-hexadecanoyl, anteiso-C17) + 0.0085871 Phosphatidylglycerol (15-methyl-hexadecanoyl, iso-C17) + 0.17619 L-phenylalanine + 0.0079397 Protoheme + 0.16103 L-proline + Protein biosynthesis + 0.0079397 Putrescine + 0.0079397 Pyridoxal 5-phosphate + 0.0079397 Ubiquinone-8 + 0.0079397 Riboflavin + RNA transcription + 0.21675 L-serine + 0.0079397 Siroheme + 0.0079397 sulfate + 0.0079397 Spermidine + 0.0018061 Stearoyllipoteichoic acid (n=24), linked, unsubstituted + 0.0018061 Stearoyllipoteichoic acid (n=24), linked, N-acetyl-D-glucosamine + 0.0018061 Stearoyllipoteichoic acid (n=24), linked, D-alanine substituted + 0.0018061 Stearoyllipoteichoic acid (n=24), linked, glucose substituted + 0.0018061 minor teichoic acid (acetylgalactosamine glucose phosphate, n=30) + 0.0079397 5,6,7,8-Tetrahydrofolate + 0.0079397 Thiamine diphosphate + 0.18684 L-threonine + 0.054496 L-tryptophan + 0.11104 L-tyrosine + 0.0018061 Undecaprenyl diphosphate + 0.028225 UTP + 0.30772 L-valine + 0.0079397 Zinc => 0.0072242 Peptidoglycan polymer (n-1 subunits) + 41.257 ADP + 0.0079397 apoprotein + Produced biomass + 0.0079397 Cobinamide + 0.0079397 5,6-Dimethylbenzimidazole + 45.354 Water + 41.2491 hydrogenphosphate + 0.1849 Diphosphate | cytosol | - | - | -